menaquinol-8 biosynthesis in Isoalcanivorax pacificus
Subsystem of Alcanivorax-pacificus (paromita98/RECONSTRUCTION-OF-GENOME-SCALE-METABOLIC-MODEL), a genome-scale metabolic model of Isoalcanivorax pacificus. It holds 3 reactions and 1 gene.

- S-Adenosyl-L-methionine + Demethylphylloquinone → H+ + S-Adenosyl-homocysteine + Vitamin K1 in the cytosol. rxn04674 (EC 2.1.1.163), encoded by NZ_CP004387_1_336391_335642.
- S-Adenosyl-L-methionine + 2-Demethylmenaquinol 8 → H+ + S-Adenosyl-homocysteine + Menaquinol 8 in the cytosol. S-adenosylmethione:2-demthylmenaquinole methyltransferase (menaquinone 8) (EC 2.1.1.163), encoded by NZ_CP004387_1_336391_335642.
- S-Adenosyl-L-methionine + 2-[(2E,6E,10E,14E,18E)-3,7,11,15,19,23-hexamethyltetracosa-2,6,10,14,18,22-hexaen-1-yl]naphthalene-1,4-diol → H+ + S-Adenosyl-homocysteine + Menaquinol6 in the cytosol. RXN-9220 (EC 2.1.1.163), encoded by NZ_CP004387_1_336391_335642.